Histidine metabolism in Hutsoniella sourekii ATCC 700629
Subsystem of 1408438.3 (emmamglass/ProbioticsAndWomensHealth), a genome-scale metabolic model of Hutsoniella sourekii ATCC 700629. It holds 3 reactions and 3 genes.
The model file names no subsystems; reactions are grouped by the subsystem or pathway that their identifiers have in BiGG, VMH, KEGG or MetaCyc, so a group may be only a fragment of its pathway.
Identifiers like tkr:C7K43_03385 are KEGG genes, often of other species, which seem to stand in for this genome's matching genes.

reaction | equation | compartment | EC | gene rule | PMID
rxn32516_c: Imidazole acetaldehyde:NAD+ oxidoreductase | Imidazole acetaldehyde + H2O + NAD ⇌ 4-Imidazoleacetate + NADH + 2 H+ | cytosol | 1.2.1.3 | tkr:C7K43_03385 or phar:NCTC13077_00186 | -
rxn19898_c: Phosphoribosyl-Atp Pyrophosphatase | Phosphoribosyl-ATP + H2O → Phosphoribosyl-AMP + PPi + 2 H+ | cytosol | 3.6.1.31 | vff:VITFI_CDS0187 | -
rxn30697_c: 1-(5-phospho-D-ribosyl)-AMP 1,6-hydrolase | H2O + Phosphoribosyl-AMP ⇌ phosphoribosylformiminoaicar-phosphate | cytosol | 3.5.4.19 | vff:VITFI_CDS0187 | -